AGORA2 Staphylococcus aureus M0221: Glycerophospholipid metabolism (part 2 of 2)
Organism: Staphylococcus aureus M0221
161 reactions and 23 genes.

82. isotetradecanoyl-CDPdiacylglycerolsn-glycerol-3-phosphate 3-phosphatidyltransferase (PGSAI14), EC 2.7.8.5
   CDP-1,2-diisotetradecanoylglycerol (12-methyl-tridecanoyl, iso-C14) + Glycerol 3-phosphate => CMP + H+ + Phosphatidylglycerophosphate (12-methyltridecanoyl, iso-C14)  (cytosol)
   Genes: SY3_RS14520

83. isopentadecanoyl-glycerol-3-phosphate O-acyltransferase (G3PATI15), EC 2.3.1.15
   Glycerol 3-phosphate + H+ + fa3coa,Iso-C15:0 CoA Isopentadecanoyl-CoA => 1-isopentadecanoyl-sn-glycerol 3-phosphate (13-methyl-tetradecanoyl, iso-C15) + CoA  (cytosol)
   Genes: SY3_RS14240 and SY3_RS14880

84. isopentadecanoyl-1-acylglycerol-3-phosphate O-acyltransferase (ACOAAGPATI15), EC 2.3.1.51
   1-isopentadecanoyl-sn-glycerol 3-phosphate (13-methyl-tetradecanoyl, iso-C15) + fa3coa,Iso-C15:0 CoA Isopentadecanoyl-CoA => CoA + H+ + 1,2-diisopentadecanoyl-sn-glycerol 3-phosphate (13-methyl-tetradecanoyl, iso-C15)  (cytosol)
   Genes: SY3_RS16980

85. isopentadecanoyl-phosphatidate cytidylyltransferase (DASYNI15), EC 2.7.7.41
   CTP + H+ + 1,2-diisopentadecanoyl-sn-glycerol 3-phosphate (13-methyl-tetradecanoyl, iso-C15) => CDP-1,2-diisopentadecanoylglycerol (13-methyl-tetradecanoyl, iso-C15) + Diphosphate  (cytosol)
   Genes: SY3_RS14410

86. isopentadecanoyl-CDPdiacylglycerolsn-glycerol-3-phosphate 3-phosphatidyltransferase (PGSAI15), EC 2.7.8.5
   CDP-1,2-diisopentadecanoylglycerol (13-methyl-tetradecanoyl, iso-C15) + Glycerol 3-phosphate => CMP + H+ + Phosphatidylglycerophosphate (13-methyltetradecanoyl, iso-C15)  (cytosol)
   Genes: SY3_RS14520

87. isohexadecanoyl-glycerol-3-phosphate O-acyltransferase (G3PATI16), EC 2.3.1.15
   Glycerol 3-phosphate + H+ + fa6coa,Iso-C16:0 CoA Isohexadecanoyl-CoA => 1-isohexadecanoyl-sn-glycerol 3-phosphate (14-methyl-pentadecanoyl, iso-C16) + CoA  (cytosol)
   Genes: SY3_RS14880 and SY3_RS14240

88. isohexadecanoyl-1-acylglycerol-3-phosphate O-acyltransferase (ACOAAGPATI16), EC 2.3.1.51
   1-isohexadecanoyl-sn-glycerol 3-phosphate (14-methyl-pentadecanoyl, iso-C16) + fa6coa,Iso-C16:0 CoA Isohexadecanoyl-CoA => CoA + H+ + 1,2-diisohexadecanoyl-sn-glycerol 3-phosphate (14-methyl-pentadecanoyl, iso-C16)  (cytosol)
   Genes: SY3_RS16980

89. isohexadecanoyl-phosphatidate cytidylyltransferase (DASYNI16), EC 2.7.7.41
   CTP + H+ + 1,2-diisohexadecanoyl-sn-glycerol 3-phosphate (14-methyl-pentadecanoyl, iso-C16) => CDP-1,2-diisohexadecanoylglycerol (14-methyl-pentadecanoyl, iso-C16) + Diphosphate  (cytosol)
   Genes: SY3_RS14410

90. isohexadecanoyl-CDPdiacylglycerolsn-glycerol-3-phosphate 3-phosphatidyltransferase (PGSAI16), EC 2.7.8.5
   CDP-1,2-diisohexadecanoylglycerol (14-methyl-pentadecanoyl, iso-C16) + Glycerol 3-phosphate => CMP + H+ + Phosphatidylglycerophosphate (14-methylpentadecanoyl, iso-C16)  (cytosol)
   Genes: SY3_RS14520

91. isoheptadecanoyl-glycerol-3-phosphate O-acyltransferase (G3PATI17), EC 2.3.1.15
   Glycerol 3-phosphate + fa11coa, Iso-C17:0 CoA Isoheptadecanoyl-CoA => 1-isoheptadecanoyl-sn-glycerol 3-phosphate (15-methyl-hexadecanoyl, iso-C17) + CoA  (cytosol)
   Genes: SY3_RS14240 and SY3_RS14880

92. isoheptadecanoyl-1-acylglycerol-3-phosphate O-acyltransferase (ACOAAGPATI17), EC 2.3.1.51
   1-isoheptadecanoyl-sn-glycerol 3-phosphate (15-methyl-hexadecanoyl, iso-C17) + fa11coa, Iso-C17:0 CoA Isoheptadecanoyl-CoA => CoA + 1,2-diisoheptadecanoyl-sn-glycerol 3-phosphate (15-methyl-hexadecanoyl, iso-C17)  (cytosol)
   Genes: SY3_RS16980

93. isoheptadecanoyl-phosphatidate cytidylyltransferase (DASYNI17), EC 2.7.7.41
   CTP + H+ + 1,2-diisoheptadecanoyl-sn-glycerol 3-phosphate (15-methyl-hexadecanoyl, iso-C17) => CDP-1,2-diisoheptadecanoylglycerol (15-methyl-hexadecanoyl, iso-C17) + Diphosphate  (cytosol)
   Genes: SY3_RS14410

94. isoheptadecanoyl-CDPdiacylglycerolsn-glycerol-3-phosphate 3-phosphatidyltransferase (PGSAI17), EC 2.7.8.5
   CDP-1,2-diisoheptadecanoylglycerol (15-methyl-hexadecanoyl, iso-C17) + Glycerol 3-phosphate => CMP + H+ + Phosphatidylglycerophosphate (15-methyl-hexadecanoyl, iso-C17)  (cytosol)
   Genes: SY3_RS14520

95. isoheptadecanoyl-Phosphatidylglycerophosphate phosphohydrolase (PGPPI17), EC 3.1.3.27
   H2O + Phosphatidylglycerophosphate (15-methyl-hexadecanoyl, iso-C17) => Phosphatidylglycerol (15-methyl-hexadecanoyl, iso-C17) + phosphate  (cytosol)

96. isoheptadecanoyl-CDPdiacylglycerol-serine O-phosphatidyltransferase (PSSAI17), EC 2.7.8.8
   CDP-1,2-diisoheptadecanoylglycerol (15-methyl-hexadecanoyl, iso-C17) + L-serine => CMP + H+ + Phosphatidylserine (15-methyl-hexadecanoyl, iso-C17)  (cytosol)

97. isoheptadecanoyl-phosphatidylserine decarboxylase (PSDI17), EC 4.1.1.65
   H+ + Phosphatidylserine (15-methyl-hexadecanoyl, iso-C17) => CO2 + Phosphatidylethanolamine (15-methyl-hexadecanoyl, iso-C17)  (cytosol)

98. isoheptadecanoyl-phosphatidic acid phosphatase (PAI17P), EC 3.1.3.4
   H2O + 1,2-diisoheptadecanoyl-sn-glycerol 3-phosphate (15-methyl-hexadecanoyl, iso-C17) => 1,2-Diisoheptadecanoyl-sn-glycerol + phosphate  (cytosol)

99. isoheptadecanoyl-Diacylglycerol kinase (IHDGK), EC 2.7.1.107
   1,2-Diisoheptadecanoyl-sn-glycerol + ATP => ADP + H+ + 1,2-diisoheptadecanoyl-sn-glycerol 3-phosphate (15-methyl-hexadecanoyl, iso-C17)  (cytosol)
   Genes: SY3_RS16250

100. glycerol-3-phosphate cytidylyltransferase (G3PCT), EC 2.7.7.39
   CTP + Glycerol 3-phosphate + H+ => CDPglycerol + Diphosphate  (cytosol)
   Genes: SY3_RS11360

101. Glycerol-3-Phosphate Dehydrogenase (NAD) (G3PD1), EC 1.1.1.94
   Glycerol 3-phosphate + NAD+ <=> Dihydroxyacetone phosphate + H+ + NADH  (cytosol)
   Genes: SY3_RS15475

102. Alkaline Phosphatase (ALKP), EC 3.1.3.1
   Dihydroxyacetone phosphate + H2O => glycerone + phosphate  (cytosol)
   Genes: SY3_RS07755

103. glycerol-3-phosphate dehydrogenase (NADP) (G3PD2), EC 1.1.1.94
   Glycerol 3-phosphate + NADP+ => Dihydroxyacetone phosphate + H+ + NADPH  (cytosol)
   Genes: SY3_RS15475

104. glycerol-3-phosphate dehydrogenase (ubiquinone-8) (G3PD5), EC 1.1.99.5
   Glycerol 3-phosphate + Ubiquinone-8 => Dihydroxyacetone phosphate + Ubiquinol-8  (cytosol)
   Genes: SY3_RS14605

105. glycerol-3-phosphate dehydrogenase (menaquinone-8) (G3PD6), EC 1.1.99.5
   Glycerol 3-phosphate + Menaquinone 8 => Dihydroxyacetone phosphate + Menaquinol 8  (cytosol)
   Genes: SY3_RS14605

106. glycerol-3-phosphate dehydrogenase (demethylmenaquinone-8) (G3PD7), EC 1.1.99.5
   2-Demethylmenaquinone 8 + Glycerol 3-phosphate => 2-Demethylmenaquinol 8 + Dihydroxyacetone phosphate  (cytosol)
   Genes: SY3_RS14605

107. glycerol 3 phosphate dehydrogenase FAD irreversible (G3PD8i)
   FAD + Glycerol 3-phosphate => Dihydroxyacetone phosphate + FADH2  (cytosol)
   Genes: SY3_RS14605

108. Phosphatidylserine syntase (n-C18:0) (PSSA180), EC 2.7.8.8
   CDP-1,2-dioctadecanoylglycerol + L-serine => CMP + H+ + phosphatidylserine (dioctadecanoyl, n-C18:0)  (cytosol)

109. Phosphatidylserine decarboxylase (n-C18:0) (PSD180), EC 4.1.1.65
   H+ + phosphatidylserine (dioctadecanoyl, n-C18:0) => CO2 + phosphatidylethanolamine (dioctadecanoyl, n-C18:0)  (cytosol)

110. anteisopentadecanoyl-UDP-glucosyltransferase (monoglucosyl) (AIPDUDPMG)
   1,2-Dianteisopentadecanoyl-sn-glycerol + UDPglucose <=> H+ + Monoglucosyl-1,2 dianteisopentadecanoylglycerol + UDP  (cytosol)
   Genes: SY3_RS12880

111. anteisopentadecanoyl-UDP-glucosyltransferase (diglucosyl) (AIPDUDPG)
   Monoglucosyl-1,2 dianteisopentadecanoylglycerol + UDPglucose <=> Diglucosyl-1,2 dianteisopentadecanoylglycerol + H+ + UDP  (cytosol)
   Genes: SY3_RS12880

112. apolipoprotein N acyl transferase (APAT), EC 2.3.1.-
   Acetyl-CoA + H2O + 2,3,4,5-Tetrahydrodipicolinate <=> N Acetyl L 2 amino 6 oxopimelate + CoA  (cytosol)
   Genes: 1157016.3.1794.peg

113. 6-carboxyhexanoate-CoA ligase (CHCOAL), EC 6.2.1.14
   ATP + CoA + Pimelate => AMP + Pimeloyl-CoA + Diphosphate  (cytosol)

114. diacylglycerol kinase (n-C12:0) (DAGK120), EC 2.7.1.107
   1,2-Diacyl-sn-glycerol (didodecanoyl, n-C12:0) + ATP => ADP + H+ + 1,2-didodecanoyl-sn-glycerol 3-phosphate  (cytosol)
   Genes: SY3_RS16250

115. diacylglycerol kinase (n-C14:0) (DAGK140), EC 2.7.1.107
   1,2-Diacyl-sn-glycerol (ditetradecanoyl, n-C14:0) + ATP => ADP + H+ + 1,2-ditetradecanoyl-sn-glycerol 3-phosphate  (cytosol)
   Genes: SY3_RS16250

116. diacylglycerol kinase (n-C14:1) (DAGK141), EC 2.7.1.107
   1,2-Diacyl-sn-glycerol (ditetradec-7-enoyl, n-C14:1) + ATP => ADP + H+ + 1,2-ditetradec-7-enoyl-sn-glycerol 3-phosphate  (cytosol)
   Genes: SY3_RS16250

117. diacylglycerol kinase (n-C16:0) (DAGK160), EC 2.7.1.107
   1,2-Diacyl-sn-glycerol (dihexadecanoyl, n-C16:0) + ATP => ADP + H+ + 1,2-dihexadecanoyl-sn-glycerol 3-phosphate  (cytosol)
   Genes: SY3_RS16250

118. diacylglycerol kinase (n-C16:1) (DAGK161), EC 2.7.1.107
   1,2-Diacyl-sn-glycerol (dihexadec-9-enoyl, n-C16:1) + ATP => ADP + H+ + 1,2-dihexadec-9-enoyl-sn-glycerol 3-phosphate  (cytosol)
   Genes: SY3_RS16250

119. diacylglycerol kinase (n-C18:1) (DAGK181), EC 2.7.1.107
   1,2-Diacyl-sn-glycerol (dioctadec-11-enoyl, n-C18:1) + ATP => ADP + H+ + 1,2-dioctadec-11-enoyl-sn-glycerol 3-phosphate  (cytosol)
   Genes: SY3_RS16250

120. Glycerophosphodiester Phosphodiesterase (Glycerophosphocholine) (GPDDA1), EC 3.1.4.2, 3.1.4.46
   sn-Glycero-3-phosphocholine + H2O => Choline + Glycerol 3-phosphate + H+  (cytosol)
   Genes: (SY3_RS08375 or SY3_RS13410) or (SY3_RS09185 or SY3_RS16950 or SY3_RS12605)

121. anteisopentadecanoyl-Diacylglycerol kinase (IAPDGK), EC 2.7.1.107
   1,2-Dianteisopentadecanoyl-sn-glycerol + ATP => ADP + H+ + 1,2-dianteisopentadecanoyl-sn-glycerol 3-phosphate (12-methyl-tetradecanoyl, anteiso-C15)  (cytosol)
   Genes: SY3_RS16250

122. isohexadecanoyl-Diacylglycerol kinase (IHXDGK), EC 2.7.1.107
   1,2-Diisohexadecanoyl-sn-glycerol + ATP => ADP + H+ + 1,2-diisohexadecanoyl-sn-glycerol 3-phosphate (14-methyl-pentadecanoyl, iso-C16)  (cytosol)
   Genes: SY3_RS16250

123. isopentadecanoyl-Diacylglycerol kinase (IPDGK), EC 2.7.1.107
   1,2-Diisopentadecanoyl-sn-glycerol + ATP => ADP + H+ + 1,2-diisopentadecanoyl-sn-glycerol 3-phosphate (13-methyl-tetradecanoyl, iso-C15)  (cytosol)
   Genes: SY3_RS16250

124. isotetradecanoyl-Diacylglycerol kinase (ITDGK), EC 2.7.1.107
   1,2-Diisotetradecanoyl-sn-glycerol + ATP => ADP + H+ + 1,2-diisotetradecanoyl-sn-glycerol 3-phosphate (12-methyl-tridecanoyl, iso-C14)  (cytosol)
   Genes: SY3_RS16250

125. Lysophospholipase L1 (2-acylglycerophosphoethanolamine, n-C12:0) (LPLIPAL1E120), EC 3.1.1.5
   1-Acyl-sn-glycero-3-phosphoethanolamine (n-C12:0) + H2O => laurate + sn-Glycero-3-phosphoethanolamine + H+  (cytosol)
   Genes: SY3_RS17170 or SY3_RS14610

126. Glycerophosphodiester phosphodiesterase (Glycerophosphoethanolamine) (GPDDA2), EC 3.1.4.46
   sn-Glycero-3-phosphoethanolamine + H2O => Ethanolamine + Glycerol 3-phosphate + H+  (cytosol)
   Genes: (SY3_RS08375 or SY3_RS13410) or (SY3_RS16950 or SY3_RS09185 or SY3_RS12605)

127. Lysophospholipase L1 (2-acylglycerophosphoethanolamine, n-C14:0) (LPLIPAL1E140), EC 3.1.1.5
   1-Acyl-sn-glycero-3-phosphoethanolamine (n-C14:0) + H2O => sn-Glycero-3-phosphoethanolamine + H+ + tetradecanoate (n-C14:0)  (cytosol)
   Genes: SY3_RS14610 or SY3_RS17170

128. Lysophospholipase L1 (2-acylglycerophosphoethanolamine, n-C14:1) (LPLIPAL1E141), EC 3.1.1.5
   1-Acyl-sn-glycero-3-phosphoethanolamine (n-C14:1) + H2O => sn-Glycero-3-phosphoethanolamine + H+ + tetradecenoate (n-C14:1)  (cytosol)
   Genes: SY3_RS14610 or SY3_RS17170

129. Lysophospholipase L1 (2-acylglycerophosphoethanolamine, n-C16:0) (LPLIPAL1E160), EC 3.1.1.5
   1-Acyl-sn-glycero-3-phosphoethanolamine (n-C16:0) + H2O => sn-Glycero-3-phosphoethanolamine + H+ + Hexadecanoate (n-C16:0)  (cytosol)
   Genes: SY3_RS17170 or SY3_RS14610

130. Lysophospholipase L1 (2-acylglycerophosphoethanolamine, n-C16:1) (LPLIPAL1E161), EC 3.1.1.5
   1-Acyl-sn-glycero-3-phosphoethanolamine (n-C16:1) + H2O => sn-Glycero-3-phosphoethanolamine + H+ + Hexadecenoate (n-C16:1)  (cytosol)
   Genes: SY3_RS17170 or SY3_RS14610

131. Lysophospholipase L1 (2-acylglycerophosphoethanolamine, n-C18:0) (LPLIPAL1E180), EC 3.1.1.5
   1-Acyl-sn-glycero-3-phosphoethanolamine (n-C18:0) + H2O => sn-Glycero-3-phosphoethanolamine + H+ + octadecanoate (n-C18:0)  (cytosol)
   Genes: SY3_RS17170 or SY3_RS14610

132. Lysophospholipase L1 (2-acylglycerophosphoethanolamine, n-C18:1) (LPLIPAL1E181), EC 3.1.1.5
   1-Acyl-sn-glycero-3-phosphoethanolamine (n-C18:1) + H2O => sn-Glycero-3-phosphoethanolamine + H+ + octadecenoate (n-C18:1)  (cytosol)
   Genes: SY3_RS17170 or SY3_RS14610

133. Lysophospholipase L1 (2-acylglycerophosphoglycerol, n-C12:0) (LPLIPAL1G120), EC 3.1.1.5
   1-Acyl-sn-glycero-3-phosphoglycerol (n-C12:0) + H2O => laurate + Glycerophosphoglycerol + H+  (cytosol)
   Genes: SY3_RS14610 or SY3_RS17170

134. Glycerophosphodiester phosphodiesterase (Glycerophosphoglycerol) (GPDDA4), EC 3.1.4.46
   Glycerophosphoglycerol + H2O => Glycerol 3-phosphate + Glycerol + H+  (cytosol)
   Genes: (SY3_RS13410 or SY3_RS08375) or (SY3_RS09185 or SY3_RS16950 or SY3_RS12605)

135. Lysophospholipase L1 (2-acylglycerophosphoglycerol, n-C14:0) (LPLIPAL1G140), EC 3.1.1.5
   1-Acyl-sn-glycero-3-phosphoglycerol (n-C14:0) + H2O => Glycerophosphoglycerol + H+ + tetradecanoate (n-C14:0)  (cytosol)
   Genes: SY3_RS14610 or SY3_RS17170

136. Lysophospholipase L1 (2-acylglycerophosphoglycerol, n-C14:1) (LPLIPAL1G141), EC 3.1.1.5
   1-Acyl-sn-glycero-3-phosphoglycerol (n-C14:1) + H2O => Glycerophosphoglycerol + H+ + tetradecenoate (n-C14:1)  (cytosol)
   Genes: SY3_RS14610 or SY3_RS17170

137. Lysophospholipase L1 (2-acylglycerophosphoglycerol, n-C16:0) (LPLIPAL1G160), EC 3.1.1.5
   1-Acyl-sn-glycero-3-phosphoglycerol (n-C16:0) + H2O => Glycerophosphoglycerol + H+ + Hexadecanoate (n-C16:0)  (cytosol)
   Genes: SY3_RS14610 or SY3_RS17170

138. Lysophospholipase L1 (2-acylglycerophosphoglycerol, n-C16:1) (LPLIPAL1G161), EC 3.1.1.5
   1-Acyl-sn-glycero-3-phosphoglycerol (n-C16:1) + H2O => Glycerophosphoglycerol + H+ + Hexadecenoate (n-C16:1)  (cytosol)
   Genes: SY3_RS17170 or SY3_RS14610

139. Lysophospholipase L1 (2-acylglycerophosphoglycerol, n-C18:0) (LPLIPAL1G180), EC 3.1.1.5
   1-Acyl-sn-glycero-3-phosphoglycerol (n-C18:0) + H2O => Glycerophosphoglycerol + H+ + octadecanoate (n-C18:0)  (cytosol)
   Genes: SY3_RS14610 or SY3_RS17170

140. Lysophospholipase L1 (2-acylglycerophosphoglycerol, n-C18:1) (LPLIPAL1G181), EC 3.1.1.5
   1-Acyl-sn-glycero-3-phosphoglycerol (n-C18:1) + H2O => Glycerophosphoglycerol + H+ + octadecenoate (n-C18:1)  (cytosol)
   Genes: SY3_RS14610 or SY3_RS17170

141. Lysophospholipase L2 (2-acylglycerophosphotidate, n-C12:0) (LPLIPAL2A120), EC 3.1.1.5
   2-dodecanoyl-sn-glycerol 3-phosphate + H2O => laurate + Glycerol 3-phosphate + 2 H+  (cytosol)
   Genes: SY3_RS14610 or SY3_RS17170

142. Lysophospholipase L2 (2-acylglycerophosphotidate, n-C14:0) (LPLIPAL2A140), EC 3.1.1.5
   2-tetradecanoyl-sn-glycerol 3-phosphate + H2O => Glycerol 3-phosphate + 2 H+ + tetradecanoate (n-C14:0)  (cytosol)
   Genes: SY3_RS17170 or SY3_RS14610

143. Lysophospholipase L2 (2-acylglycerophosphotidate, n-C14:1) (LPLIPAL2A141), EC 3.1.1.5
   2-tetradec-7-enoyl-sn-glycerol 3-phosphate + H2O => Glycerol 3-phosphate + 2 H+ + tetradecenoate (n-C14:1)  (cytosol)
   Genes: SY3_RS17170 or SY3_RS14610

144. Lysophospholipase L2 (2-acylglycerophosphotidate, n-C16:0) (LPLIPAL2A160), EC 3.1.1.5
   2-hexadecanoyl-sn-glycerol 3-phosphate + H2O => Glycerol 3-phosphate + 2 H+ + Hexadecanoate (n-C16:0)  (cytosol)
   Genes: SY3_RS14610 or SY3_RS17170

145. Lysophospholipase L2 (2-acylglycerophosphotidate, n-C16:1) (LPLIPAL2A161), EC 3.1.1.5
   2-hexadec-9-enoyl-sn-glycerol 3-phosphate + H2O => Glycerol 3-phosphate + 2 H+ + Hexadecenoate (n-C16:1)  (cytosol)
   Genes: SY3_RS17170 or SY3_RS14610

146. Lysophospholipase L2 (2-acylglycerophosphotidate, n-C18:0) (LPLIPAL2A180), EC 3.1.1.5
   2-octadecanoyl-sn-glycerol 3-phosphate + H2O => Glycerol 3-phosphate + 2 H+ + octadecanoate (n-C18:0)  (cytosol)
   Genes: SY3_RS14610 or SY3_RS17170

147. Lysophospholipase L2 (2-acylglycerophosphotidate, n-C18:1) (LPLIPAL2A181), EC 3.1.1.5
   2-octadec-11-enoyl-sn-glycerol 3-phosphate + H2O => Glycerol 3-phosphate + 2 H+ + octadecenoate (n-C18:1)  (cytosol)
   Genes: SY3_RS14610 or SY3_RS17170

148. Lysophospholipase L2 (2-acylglycerophosphoethanolamine, n-C12:0) (LPLIPAL2E120), EC 3.1.1.5
   2-Acyl-sn-glycero-3-phosphoethanolamine (n-C12:0) + H2O => laurate + sn-Glycero-3-phosphoethanolamine + H+  (cytosol)
   Genes: SY3_RS14610 or SY3_RS17170

149. Lysophospholipase L2 (2-acylglycerophosphoethanolamine, n-C14:0) (LPLIPAL2E140), EC 3.1.1.5
   2-Acyl-sn-glycero-3-phosphoethanolamine (n-C14:0) + H2O => sn-Glycero-3-phosphoethanolamine + H+ + tetradecanoate (n-C14:0)  (cytosol)
   Genes: SY3_RS17170 or SY3_RS14610

150. Lysophospholipase L2 (2-acylglycerophosphoethanolamine, n-C14:1) (LPLIPAL2E141), EC 3.1.1.5
   2-Acyl-sn-glycero-3-phosphoethanolamine (n-C14:1) + H2O => sn-Glycero-3-phosphoethanolamine + H+ + tetradecenoate (n-C14:1)  (cytosol)
   Genes: SY3_RS14610 or SY3_RS17170

151. Lysophospholipase L2 (2-acylglycerophosphoethanolamine, n-C16:0) (LPLIPAL2E160), EC 3.1.1.5
   2-Acyl-sn-glycero-3-phosphoethanolamine (n-C16:0) + H2O => sn-Glycero-3-phosphoethanolamine + H+ + Hexadecanoate (n-C16:0)  (cytosol)
   Genes: SY3_RS14610 or SY3_RS17170

152. Lysophospholipase L2 (2-acylglycerophosphoethanolamine, n-C16:1) (LPLIPAL2E161), EC 3.1.1.5
   2-Acyl-sn-glycero-3-phosphoethanolamine (n-C16:1) + H2O => sn-Glycero-3-phosphoethanolamine + H+ + Hexadecenoate (n-C16:1)  (cytosol)
   Genes: SY3_RS14610 or SY3_RS17170

153. Lysophospholipase L2 (2-acylglycerophosphoethanolamine, n-C18:0) (LPLIPAL2E180), EC 3.1.1.5
   2-Acyl-sn-glycero-3-phosphoethanolamine (n-C18:0) + H2O => sn-Glycero-3-phosphoethanolamine + H+ + octadecanoate (n-C18:0)  (cytosol)
   Genes: SY3_RS14610 or SY3_RS17170

154. Lysophospholipase L2 (2-acylglycerophosphoethanolamine, n-C18:1) (LPLIPAL2E181), EC 3.1.1.5
   2-Acyl-sn-glycero-3-phosphoethanolamine (n-C18:1) + H2O => sn-Glycero-3-phosphoethanolamine + H+ + octadecenoate (n-C18:1)  (cytosol)
   Genes: SY3_RS17170 or SY3_RS14610

155. Lysophospholipase L2 (2-acylglycerophosphoglycerol, n-C12:0) (LPLIPAL2G120), EC 3.1.1.5
   2-Acyl-sn-glycero-3-phosphoglycerol (n-C12:0) + H2O => laurate + Glycerophosphoglycerol + H+  (cytosol)
   Genes: SY3_RS14610 or SY3_RS17170

156. Lysophospholipase L2 (2-acylglycerophosphoglycerol, n-C14:0) (LPLIPAL2G140), EC 3.1.1.5
   2-Acyl-sn-glycero-3-phosphoglycerol (n-C14:0) + H2O => Glycerophosphoglycerol + H+ + tetradecanoate (n-C14:0)  (cytosol)
   Genes: SY3_RS17170 or SY3_RS14610

157. Lysophospholipase L2 (2-acylglycerophosphoglycerol, n-C14:1) (LPLIPAL2G141), EC 3.1.1.5
   2-Acyl-sn-glycero-3-phosphoglycerol (n-C14:1) + H2O => Glycerophosphoglycerol + H+ + tetradecenoate (n-C14:1)  (cytosol)
   Genes: SY3_RS17170 or SY3_RS14610

158. Lysophospholipase L2 (2-acylglycerophosphoglycerol, n-C16:0) (LPLIPAL2G160), EC 3.1.1.5
   2-Acyl-sn-glycero-3-phosphoglycerol (n-C16:0) + H2O => Glycerophosphoglycerol + H+ + Hexadecanoate (n-C16:0)  (cytosol)
   Genes: SY3_RS17170 or SY3_RS14610

159. Lysophospholipase L2 (2-acylglycerophosphoglycerol, n-C16:1) (LPLIPAL2G161), EC 3.1.1.5
   2-Acyl-sn-glycero-3-phosphoglycerol (n-C16:1) + H2O => Glycerophosphoglycerol + H+ + Hexadecenoate (n-C16:1)  (cytosol)
   Genes: SY3_RS17170 or SY3_RS14610

160. Lysophospholipase L2 (2-acylglycerophosphoglycerol, n-C18:0) (LPLIPAL2G180), EC 3.1.1.5
   2-Acyl-sn-glycero-3-phosphoglycerol (n-C18:0) + H2O => Glycerophosphoglycerol + H+ + octadecanoate (n-C18:0)  (cytosol)
   Genes: SY3_RS14610 or SY3_RS17170

161. Lysophospholipase L2 (2-acylglycerophosphoglycerol, n-C18:1) (LPLIPAL2G181), EC 3.1.1.5
   2-Acyl-sn-glycero-3-phosphoglycerol (n-C18:1) + H2O => Glycerophosphoglycerol + H+ + octadecenoate (n-C18:1)  (cytosol)
   Genes: SY3_RS14610 or SY3_RS17170